Valine, leucine, and isoleucine metabolism in an organism or community that the file does not name
Subsystem of iEC1356_Bl21DE3 with protein synthesis (Gotsmy/FBA-Hyb), a genome-scale metabolic model of an organism or community that the file does not name. It holds 15 reactions and 12 genes.
The model file names no subsystems; reactions are grouped by the subsystem or pathway that their identifiers have in BiGG, VMH, KEGG or MetaCyc, so a group may be only a fragment of its pathway.

1. Acetolactate synthase, EC 2.2.1.6
   H+ + 2 Pyruvate → (S)-2-Acetolactate + CO2  (cytosol)
   Genes: (ECD_RS18545 and ECD_RS18550) or (ECD_RS00410 and ECD_RS00415)

2. Ketol-acid reductoisomerase (2,3-dihydroxy-3-methylbutanoate), EC 1.1.1.383, 1.1.1.86
   (S)-2-Acetolactate + H+ + NADPH → (R)-2,3-Dihydroxy-3-methylbutanoate + NADP+  (cytosol)

3. Dihydroxy-acid dehydratase (2,3-dihydroxy-3-methylbutanoate), EC 4.2.1.9
   (R)-2,3-Dihydroxy-3-methylbutanoate → 3-Methyl-2-oxobutanoate + H2O  (cytosol)
   Genes: ECD_RS19080

4. 2-isopropylmalate synthase, EC 2.3.3.13
   3-Methyl-2-oxobutanoate + Acetyl-CoA + H2O → 3-Carboxy-3-hydroxy-4-methylpentanoate + CoA + H+  (cytosol)
   Genes: ECD_RS00395

5. 2-isopropylmalate hydratase, EC 4.2.1.33
   3-Carboxy-3-hydroxy-4-methylpentanoate → 2-Isopropylmaleate + H2O  (cytosol)

6. 3-isopropylmalate dehydratase, EC 4.2.1.33
   2-Isopropylmaleate + H2O → 3-Carboxy-2-hydroxy-4-methylpentanoate  (cytosol)

7. 3-isopropylmalate dehydrogenase, EC 1.1.1.85
   3-Carboxy-2-hydroxy-4-methylpentanoate + NAD+ → 3-Carboxy-4-methyl-2-oxopentanoate + H+ + NADH  (cytosol)
   Genes: ECD_RS00390

8. 2-Oxo-4-methyl-3-carboxypentanoate decarboxylation, EC 1.1.1.85
   3-Carboxy-4-methyl-2-oxopentanoate + H+ → 4-Methyl-2-oxopentanoate + CO2  (cytosol)
   Genes: none (spontaneous)

9. Leucine transaminase (irreversible), EC 2.6.1.42, 2.6.1.6, 2.6.1.67
   4-Methyl-2-oxopentanoate + L-Glutamate → 2-Oxoglutarate + L-Leucine  (cytosol)
   Genes: ECD_RS19075 or ECD_RS20660

10. Valine transaminase, EC 2.6.1.42, 2.6.1.6
   3-Methyl-2-oxobutanoate + L-Glutamate → 2-Oxoglutarate + L-Valine  (cytosol)

11. L-threonine deaminase, EC 4.3.1.19
   L-Threonine → 2-Oxobutanoate + Ammonium  (cytosol)
   Genes: ECD_RS15540 or ECD_RS19085

12. 2-aceto-2-hydroxybutanoate synthase, EC 2.2.1.6
   2-Oxobutanoate + H+ + Pyruvate → (S)-2-Aceto-2-hydroxybutanoate + CO2  (cytosol)
   Genes: (ECD_RS18545 and ECD_RS18550) or (ECD_RS00410 and ECD_RS00415)

13. Ketol-acid reductoisomerase (2-Acetolactate), EC 1.1.1.86
   (S)-2-Aceto-2-hydroxybutanoate + H+ + NADPH → (R)-2,3-Dihydroxy-3-methylpentanoate + NADP+  (cytosol)
   Genes: ECD_RS19095

14. Dihydroxy-acid dehydratase (2,3-dihydroxy-3-methylpentanoate), EC 4.2.1.9
   (R)-2,3-Dihydroxy-3-methylpentanoate → (S)-3-Methyl-2-oxopentanoate + H2O  (cytosol)
   Genes: ECD_RS19080

15. Isoleucine transaminase, EC 2.6.1.42
   (S)-3-Methyl-2-oxopentanoate + L-Glutamate → 2-Oxoglutarate + L-Isoleucine  (cytosol)